Pathway: Sulfur relay system - Escherichia coli APEC O78 (APEC)
KEGG pathway ecoa04122
Organism: Escherichia coli APEC O78 (APEC) (Prokaryotes > Bacteria > Enterobacteria > Escherichia)
Projected from a reference pathway through KEGG orthologs, so not all of it need apply to this organism.
Class: Genetic Information Processing > Folding, sorting and degradation

Ubiquitin and ubiquitin-like proteins (Ubls) are signalling messengers that control many cellular functions, such as cell proliferation, apoptosis, and DNA repair. It is suggested that Ub-protein modification evolved from prokaryotic sulfurtransfer systems. Molybdenum cofactor (Moco) and thiamin are sulfur-containing cofactors whose biosynthesis includes a key sulfur transfer step that uses unique sulfur carrier proteins, MoaD and ThiS. Ubiquitin, MoaD, and ThiS are all structurally related proteins whose C-termini are activated through adenylation by homologous E1-like enzymes. s2T biosynthesis may share similar chemistry with Moco and thiamin synthesis. In Saccharomyces cerevisiae, Urm1 and Uba4 function as part of a ubl protein conjugation system, though they have sequence homology to bacterial sulfur-transfer enzymes and the ability to function in sulfur transfer.

## Interactions and regulation (reference wiring, genes placed by orthology)
* APECO78_16380 [iscS] activates APECO78_16335 [TST].
* APECO78_16380 [iscS] activates APECO78_21140 [tusA].
* APECO78_21140 [tusA] activates APECO78_20515 [tusD].
* APECO78_20515 [tusD] activates APECO78_20510 [tusC] and APECO78_08835 [tusE].
* APECO78_08835 [tusE] activates APECO78_09625 [mnmA] by binding.
* moaD binds APECO78_07800 [moeB].
* moaD activates moaE.
* APECO78_12620 [ynjE] is linked to APECO78_16380 [iscS] (relation type not given).
* APECO78_16380 [iscS] activates APECO78_07800 [moeB].
* APECO78_20505 [tusB] activates APECO78_20510 [tusC].
* APECO78_16380 [iscS] activates APECO78_05625 [thiI].
* APECO78_05625 [thiI] binds APECO78_00725 [thiF].
* APECO78_00720 [thiS] activates APECO78_00725 [thiF].

## Genes
* APECO78_16380: cysteine desulfurase [K04487; EC 2.8.1.7]
* APECO78_16335: 3-mercaptopyruvate sulfurtransferase [K01011; EC 2.8.1.1, 2.8.1.2]
* APECO78_21140: sulfur transfer protein SirA [K04085; EC 2.8.1.-]
* APECO78_20505: sulfur transfer complex subunit TusB [K07237]
* APECO78_20510: sulfur relay protein TusC [K07236]
* APECO78_20515: hypothetical protein [K07235; EC 2.8.1.-]
* APECO78_08835: sulfur transfer protein TusE [K11179; EC 2.8.1.-]
* APECO78_09625: trmU [K00566; EC 2.8.1.13]
* moaE (APECO78_07595): molybdopterin guanine dinucleotide biosynthesis protein MoaE [K03635; EC 2.8.1.12]
* APECO78_07575: molybdenum cofactor biosynthesis protein A [K03639; EC 4.1.99.22]
* moaD (APECO78_07590): molybdopterin synthase small subunit [K03636]
* APECO78_12620: thiosulfate sulfur transferase [K21028; EC 2.8.1.11]
* APECO78_07800: molybdopterin biosynthesis protein MoeB [K21029; EC 2.7.7.80]
* APECO78_07585: molybdenum cofactor biosynthesis protein MoaC [K03637; EC 4.6.1.17]
* APECO78_03500: molybdenum cofactor biosynthesis protein MogA [K03831; EC 2.7.7.75]
* APECO78_07580: molybdopterin biosynthesis protein B [K03638; EC 2.7.7.75]
* APECO78_05625: tRNA s(4)U8 sulfurtransferase [K03151; EC 2.8.1.4]
* APECO78_00720: sulfur carrier protein ThiS [K03154]
* APECO78_00725: thiamin biosynthesis protein ThiF [K03148; EC 2.7.7.73]
